Cardiolipin Biosynthesis CL(a-13:0/15:0/i-16:0/i-21:0) (SMP0232218)

Organism: Homo sapiens
Category: Metabolite Pathway / Metabolic

Description
Cardiolipin (CL) is an important component of the inner mitochondrial membrane where it constitutes about 20% of the total lipid composition. It is essential for the optimal function of numerous enzymes that are involved in mitochondrial energy metabolism (Wikipedia). Cardiolipin biosynthesis occurs mainly in the mitochondria, but there also exists an alternative synthesis route for CDP-diacylglycerol that takes place in the endoplasmic reticulum. This second route may supplement this pathway. All membrane-localized enzymes are coloured dark green in the image. First, dihydroxyacetone phosphate (or glycerone phosphate) from glycolysis is used by the cytosolic enzyme glycerol-3-phosphate dehydrogenase [NAD(+)] to synthesize sn-glycerol 3-phosphate. Second, the mitochondrial outer membrane enzyme glycerol-3-phosphate acyltransferase esterifies an acyl-group to the sn-1 position of sn-glycerol 3-phosphate to form 1-acyl-sn-glycerol 3-phosphate (lysophosphatidic acid or LPA). Third, the enzyme 1-acyl-sn-glycerol-3-phosphate acyltransferase converts LPA into phosphatidic acid (PA or 1,2-diacyl-sn-glycerol 3-phosphate) by esterifying an acyl-group to the sn-2 position of the glycerol backbone. PA is then transferred to the inner mitochondrial membrane to continue cardiolipin synthesis. Fourth, magnesium-dependent phosphatidate cytidylyltransferase catalyzes the conversion of PA into CDP-diacylglycerol. Fifth, CDP-diacylglycerol--glycerol-3-phosphate 3-phosphatidyltransferase synthesizes phosphatidylglycerophosphate (PGP). Sixth, phosphatidylglycerophosphatase and protein-tyrosine phosphatase dephosphorylates PGP to form phosphatidylglycerol (PG). Last, cardiolipin synthase catalyzes the synthesis of cardiolipin by transferring a phosphatidyl group from a second CDP-diacylglycerol to PG. It requires a divalent metal cation cofactor.

Reactions among these elements
1. Dihydroxyacetone phosphate + NADH => Glycerol 3-phosphate + NAD; catalysed by Glycerol-3-phosphate dehydrogenase [NAD(+)], cytoplasmic (GPD1)
2. Anteisotridecanoyl-CoA + Glycerol 3-phosphate => Coenzyme A + LysoPA(a-13:0/0:0); catalysed by Glycerol-3-phosphate acyltransferase (GPAM)

Proteins
Glycerol-3-phosphate dehydrogenase [NAD(+)], cytoplasmic (GPD1, P21695); 1-Acyl-sn-glycerol-3-phosphate acyltransferase epsilon (AGPAT5, Q9NUQ2); Phosphatidate cytidylyltransferase 2 (CDS2, O95674); CDP-diacylglycerol--glycerol-3-phosphate 3-phosphatidyltransferase, mitochondrial (PGS1, Q32NB8); Phosphatidylglycerophosphatase and protein-tyrosine phosphatase 1 (PTPMT1, Q8WUK0); Cardiolipin synthase (CRLS1, Q9UJA2); Glycerol-3-phosphate acyltransferase

Genes in the diagram
GPAM

Metabolites
Anteisotridecanoyl-CoA; CDP-DG(i-16:0/i-21:0); Coenzyme A; Cytidine monophosphate; Cytidine triphosphate; Dihydroxyacetone phosphate; Glycerol 3-phosphate; Hydrogen Ion; LysoPA(a-13:0/0:0); NAD; NADH; Pentadecanoyl-CoA; PG(16:0/16:0); Phosphate; Pyrophosphate; Water

References
PMID 16678169, PMID 21173190, PMID 22409430, PMID 18238778, PMID 16460752, PMID 24549054, PMID 7772607, PMID 14702039, PMID 17974005